Lysine degradation in Clostridium sp. SN20
Subsystem of 1776383.0 (lanl/friendlyNets), a genome-scale metabolic model of Clostridium sp. SN20. It holds 3 reactions and 3 genes.
The model file names no subsystems; reactions are grouped by the subsystem or pathway that their identifiers have in BiGG, VMH, KEGG or MetaCyc, so a group may be only a fragment of its pathway.

- L-Lysine ⇌ L-beta-Lysine in the cytosol. L-Lysine 2,3-aminomutase (EC 5.4.3.2), encoded by WP_268059578.1.
- Acetoacetate + Butyryl-CoA ⇌ Butyrate + Acetoacetyl-CoA in the cytosol. Butanoyl-CoA:acetoacetate CoA-transferase (EC 2.8.3.9), encoded by WP_268062584.1 or WP_268062639.1.
- 2-Oxo-6-aminocaproate → delta1-Piperideine-2-carboxylate + H2O + H+ in the cytosol. 6-Amino-2-oxohexanoate cyclation, no gene assigned.

Genes: WP_268059578.1, WP_268062584.1, WP_268062639.1